Thiamine metabolism in Rickettsia australis str. Cutlack
Subsystem of KBase model GCF_000284155.1, a genome-scale metabolic model of Rickettsia australis str. Cutlack. It holds 4 reactions.
The model file names no subsystems; reactions are grouped by the subsystem or pathway that their identifiers have in BiGG, VMH, KEGG or MetaCyc, so a group may be only a fragment of its pathway.

reaction | equation | compartment | EC | gene rule | PMID
ATP:4-amino-2-methyl-5-phosphomethylpyrimidine phosphotransferase | ATP + H+ + 4-Amino-5-phosphomethyl-2-methylpyrimidine → ADP + 4-Amino-2-methyl-5-diphosphomethylpyrimidine | cytosol | 2.7.4.7 | - | -
2-methyl-4-amino-5-hydroxymethylpyrimidine-diphosphate:4-methyl-5-(2-phosphoethyl)-thiazole 2-methyl-4-aminopyridine-5-methenyltransferase | 4-Methyl-5--2-phosphoethyl-thiazole + 4-Amino-2-methyl-5-diphosphomethylpyrimidine → PPi + Thiamine phosphate | cytosol | 2.5.1.3 | - | -
ATP:thiamin-phosphate phosphotransferase | ATP + H+ + Thiamine phosphate → ADP + TPP | cytosol | 2.7.4.16 | - | -
1-Deoxy-D-xylulose-5-phosphate pyruvate-lyase (carboxylating) | Pyruvate + H+ + Glyceraldehyde3-phosphate → CO2 + 1-deoxy-D-xylulose5-phosphate | cytosol | 2.2.1.7 | - | -